reduced_model_S3 (LewisLabUCSD/iCHO3K): GLYCEROPHOSPHOLIPID METABOLISM
Organism: an organism or community that the file does not name
82 reactions and 117 genes.

- 2 proton + 2 nicotinamide adenine dinucleotide phosphate - reduced + palmitoyl-coa (n-c16:0coa) => coenzyme a + 2 nicotinamide adenine dinucleotide phosphate + hexadecanol in the peroxisome. Formate Dehydrogenase, encoded by LOC100758702 or Far1.
- Dihydroxyacetone phosphate acyl ester + hexadecanol => hexadecanoate (n-c16:0) + o-alkylglycerone phosphate(2-) in the peroxisome. 1-Acyl-Glycerone-3-Phosphate:Long-Chain-Alcohol O-3-Phospho-2-Oxopropanyltransferase, encoded by Agps.
- atp c10h12n5o13p3 + dihydroxyacetone => proton + adp c10h12n5o10p2 + dihydroxyacetone phosphate in the extracellular space. ATP:Glycerone Phosphotransferase, encoded by Tkfc.
- 3 s-adenosyl-l-methionine + phosphatidylethanolamine => 3 proton + 3 s-adenosyl-l-homocysteine + phosphatidylcholine in the endoplasmic reticulum. phosphatidylethanolamine N-methyltransferase, encoded by Pemt.
- h2o + phosphatidylcholine => proton + choline c5h14no + phosphatidate(2-) in the endoplasmic reticulum. choline phosphatase, encoded by Pld1 or Pld2 or Pld3 or Pld4.
- h2o + phosphatidylserine <=> proton + phosphatidate(2-) + l-serine in the endoplasmic reticulum. RE3301, encoded by Pld1.
- h2o + phosphatidylcholine => proton + lysophosphatidylcholine + r total 2 position in the extracellular space. Phospholipase A2, extracellular, encoded by Pla2g5 or Pla2g12a or Pla2g2f or Pla2g2d or Pla2g10 or Pla2g2e or Pla2g4e or Pla2g2a or Pla2g3 or Pla2g4b.
- proton + phosphatidylserine => co2 + phosphatidylethanolamine in the mitochondrion. Phosphatidylserine decarboxylase, encoded by Pisd.
- 3 s-adenosyl-l-methionine + phosphatidylethanolamine => 3 proton + 3 s-adenosyl-l-homocysteine + phosphatidylcholine in the mitochondrion. phosphatidylethanolamine N-methyltransferase, encoded by Pemt.
- h2o + phosphatidylcholine => proton + choline c5h14no + phosphatidate(2-) in the mitochondrion. choline phosphatase, encoded by Pld1.
- proton + ctp c9h12n3o14p3 + phosphatidate(2-) => diphosphate + cytidine-5'-diphosphate-diacylglycerol in the mitochondrion. phosphatidate cytidylyltransferase, encoded by Cds1 or Cds2.
- glycerol 3-phosphate + cytidine-5'-diphosphate-diacylglycerol => proton + cmp c9h12n3o8p + phosphatidyl glycerol phosphate in the mitochondrion. CDP-Diacylglycerol-Glycerol-3-Phosphate 3-Phosphatidyltransferase, encoded by Pgs1.
- cytidine-5'-diphosphate-diacylglycerol + phosphatidylglycerol(1-) => proton + cmp c9h12n3o8p + cardiolipin in the mitochondrion. CDP-Diacylglycerol:Phosphatidylglycerol 3-Phosphatidyltransferase, encoded by Crls1.
- atp c10h12n5o13p3 + Diacylglycerol => proton + adp c10h12n5o10p2 + phosphatidate(2-) in the mitochondrion. Acylglycerol kinase, encoded by Agk.
- h2o + ganglioside gm1 => d-galactose + n-acetyl-beta-d-galactosaminyl-(1->4)-[alpha-n-acetylneuraminosyl-(2->3)]-beta-d-galactosyl-beta-d-glucosyl-(1<->1)-ceramide anion in the lysosome. Beta-Galactosidase, Lysosomal, encoded by (Ctsa and Glb1 and Galns and Neu1 and Psap) or (Ctsa and Glb1 and Galns and Neu1 and Gm2a) or (Ctsa and Glb1 and Psap) or (Ctsa and Glb1 and Gm2a).
- h2o + n-acetyl-beta-d-galactosaminyl-(1->4)-[alpha-n-acetylneuraminosyl-(2->3)]-beta-d-galactosyl-beta-d-glucosyl-(1<->1)-ceramide anion => n-acetyl-d-galactosamine + alpha-n-acetylneuraminosyl-(2->3)-beta-d-galactosyl-(1->4)-beta-d-glucosylceramide(1-); gm3 in the lysosome. Hexosaminidase A, Lysosomal, encoded by Hexa and (LOC100756951 or LOC100756663 or LOC100766960) and Gm2a.
- h2o + gibberellin a1(1-) => d-galactose + gibberellin a2 in the lysosome. Beta-Galactosidase, Lysosomal, encoded by (Ctsa and Glb1 and Galns and Neu1 and Psap) or (Ctsa and Glb1 and Galns and Neu1 and Gm2a) or (Ctsa and Glb1 and Psap) or (Ctsa and Glb1 and Gm2a).
- h2o + gibberellin a2 => n-acetyl-d-galactosamine + galactosyl glucosyl ceramide in the lysosome. Hexosaminidase A;Lysosomal Or Hexosaminidase B;Lysosomal, encoded by Hexa and (LOC100756951 or LOC100756663 or LOC100766960) and Gm2a.
- atp c10h12n5o13p3 + Diacylglycerol => proton + adp c10h12n5o10p2 + phosphatidate(2-) in the cytosol. Diacylglycerol phosphate kinase, encoded by Agk.
- proton + phosphatidate(2-) + ctp c9h12n3o14p3 => diphosphate + cytidine-5'-diphosphate-diacylglycerol in the cytosol. phosphatidate cytidylyltransferase, encoded by Cds1 or Cds2.
- glycerol 3-phosphate + cytidine-5'-diphosphate-diacylglycerol => proton + cmp c9h12n3o8p + phosphatidyl glycerol phosphate in the cytosol. phosphatidyl-CMP: glycerophosphate phosphatidyltransferase, encoded by Pgs1.
- proton + 1-alkyl 2-acylglycerol + cdpethanolamine c11h19n4o11p2 <=> h2o + cmp c9h12n3o8p + 1-alkyl 2-acylglycerol 3-phosphoethanolamine in the cytosol. alkyl acylglycerol phosphoethanolamine transferase, encoded by Cept1.
- cytidine-5'-diphosphate-diacylglycerol + myo-inositol <=> proton + 1-phosphatidyl-1d-myo-inositol(1-) + cmp c9h12n3o8p in the cytosol. phosphatidylinositol synthase (Homo sapiens), encoded by Cdipt.
- atp c10h12n5o13p3 + 1-phosphatidyl-1d-myo-inositol(1-) => proton + adp c10h12n5o10p2 + 1-phosphatidyl-1d-myo-inositol 4-phosphate(3-) in the cytosol. phosphatidylinositol 4-kinase, encoded by Pi4kb or Pi4k2a or Pi4ka.
- atp c10h12n5o13p3 + 1-phosphatidyl-1d-myo-inositol 4-phosphate(3-) => proton + adp c10h12n5o10p2 + phosphatidylinositol 4,5-bisphosphate in the cytosol. phosphatidylinositol 4-phosphate 5-kinase, encoded by LOC100750926 or Pip5k1a or Pip5k1c.
- h2o + 1-phosphatidyl-1d-myo-inositol(1-) => proton + r total 2 position + lysophosphatidylinositol in the cytosol. phospholipase A2 (phosphatidylinositol), encoded by Pla2g4a or Pla2g4c or Pla2g4d or Pla2g4e or Pla2g4f or Pla2g6 or Pnpla1 or Pla2g4b.
- proton + r total 2 position + o-alkylglycerone phosphate(2-) => h2o + 1-alkyl 2-acylglycerol 3-phosphate in the cytosol. alkyl glycerol phosphate acyltransferase, encoded by Agpat1.
- h2o + 1-alkyl 2-acylglycerol 3-phosphate => phosphate + 1-alkyl 2-acylglycerol in the cytosol. alkyl glycerol phosphate hydrolase, no gene assigned.
- 1-alkyl 2-acylglycerol + cdpethanolamine c11h19n4o11p2 => cmp c9h12n3o8p + 1-alkyl 2-acylglycerol 3-phosphoethanolamine in the cytosol. CDPethanolamine:1-Alkyl-2-Acylglycerol Ethanolaminephosphotransferase, encoded by Cept1 or Selenoi.
- cdpcholine c14h25n4o11p2 + 1-alkyl 2-acylglycerol => proton + h2o + 1-alkyl 2-acylglycerol 3-phosphocholine + cmp c9h12n3o8p in the cytosol. alkyl acylglycerol phosphocholine transferase, encoded by Cept1.
- h2o + 1-alkyl 2-acylglycerol 3-phosphocholine => proton + 1-alkyl 2-lysoglycerol 3-phosphocholine + r total 2 position in the cytosol. Phospholipase A2 - Alkyl Acyl Pchol, encoded by Pla2g4a or Pla2g4c or Pla2g4d or Pla2g4e or Pla2g4f or Pla2g6 or Pnpla1 or LOC100768312 or Pla2g4b or Pla2g6.
- rtotalcoa c + 1-alkyl 2-lysoglycerol 3-phosphocholine => coenzyme a + 1-alkyl 2-acylglycerol 3-phosphocholine in the cytosol. Acyl Coenzyme A:1-Alkyl-Sn-Glycero-3-Phosphocholine O-Acyltransferase, encoded by Lpcat2 or Lpcat3 or LOC103161085 or Lpcat4.
- acetyl-coa + 1-alkyl 2-lysoglycerol 3-phosphocholine => coenzyme a + 1-alkyl 2-acteylglycerol 3-phosphocholine in the cytosol. alkyl glycerol phosphocholine acetyl transferase, encoded by LOC100768815 or Lpcat2 or LOC103161085 or Lpcat3 or Lpcat4 or Lpgat1.
- h2o + 1-alkyl 2-acteylglycerol 3-phosphocholine => proton + acetate + 1-alkyl 2-lysoglycerol 3-phosphocholine in the cytosol. Platelet-activating factor acetylhydrolase, encoded by Pafah2 or (LOC100774126 and Pafah1b3) or Pafah1b1 or LOC100774126 or Pafah1b3.
- rtotalcoa c + lysophosphatidylinositol => coenzyme a + 1-phosphatidyl-1d-myo-inositol(1-) in the cytosol. Lysophosphatidylinositol acyltransferase, encoded by Mboat7.
- h2o + phosphatidyl glycerol phosphate => phosphate + phosphatidylglycerol(1-) in the cytosol. Phosphatidylglycerol phosphate phosphatase (cho), encoded by Ptpmt1.
- h2o + phosphatidylglycerol(1-) => proton + r total 2 position + 1 acyl phosphoglycerol in the cytosol. phospholipase A2 (phosphatidylglycerol), encoded by Pla2g2d or Pla2g10 or Pla2g2e or Pla2g2a.
- rtotalcoa c + 1 acyl phosphoglycerol => coenzyme a + phosphatidylglycerol(1-) in the cytosol. Lysophosphatidylglycerol acyltransferase, encoded by Mboat1 or Lpgat1.
- h2o + trihexosyl ceramide => d-galactose + galactosyl glucosyl ceramide in the lysosome. Alpha-Galactosidase, Lysosomal, encoded by Gla and Psap.
- h2o + sn-glycero-3-phospho-1-inositol => proton + glycerol 3-phosphate + myo-inositol in the cytosol. 1- (Sn-Glycero-3-Phospho)-1D-Myo-Inositol Glycerophosphohydrolase, encoded by Gde1.
- nicotinamide adenine dinucleotide + glycerol 3-phosphate <=> proton + nicotinamide adenine dinucleotide - reduced + dihydroxyacetone phosphate in the cytosol. Glycerol-3-Phosphate Dehydrogenase (NAD) (EC 1.1.1.8, 1.1.1.94), encoded by Gpd1.
- proton + nicotinamide adenine dinucleotide - reduced + dihydroxyacetone phosphate <=> nicotinamide adenine dinucleotide + glycerol 3-phosphate in the cytosol. Glycerol-3-phosphate dehydrogenase (EC 1.1.1.8, 1.1.1.94), encoded by Gpd1 or Gpd1l.
- glycerol 3-phosphate + rtotalcoa c => coenzyme a + lysophosphatidic acid in the cytosol. glycerol-3-phosphate acyltransferase, encoded by Gpam or Gpat3 or Gpat4 or Gpat2.
- proton + nicotinamide adenine dinucleotide phosphate - reduced + dihydroxyacetone phosphate => nicotinamide adenine dinucleotide phosphate + glycerol 3-phosphate in the cytosol. Glycerol-3-Phosphate Dehydrogenase [NAD (P)+], encoded by Gpd1.
- h2o + dihydroxyacetone phosphate => phosphate + glycerone, dihydroxyacetone in the cytosol. alkaline phosphatase (EC 3.1.3, 3.1.3.1, 3.1.3.2), encoded by LOC100751774 or Alpl or LOC100751196 or LOC113833527 or LOC100750903.
- atp c10h12n5o13p3 + glycerone, dihydroxyacetone => proton + adp c10h12n5o10p2 + dihydroxyacetone phosphate in the cytosol. dihydroxyacetone kinase (EC 2.7.1.29), encoded by Tkfc.
- h2o + sn-glycero-3-phospho-1-inositol <=> proton + glycerol + 1d-myo-inositol 1-phosphate(2-) in the cytosol. Sn-Glycero-3-Phospho-1-Inositol Inositolphosphohydrolase, encoded by Gdpd2.
- h2o + ceramide 1-phosphate(2-) => phosphate + n-acylsphingosine in the cytosol. Ceramide phosphate Phosphatase, encoded by Plpp3 or Plpp1 or Plpp2 or Plpp5 or Plpp7.
- glycerol 3-phosphate + rtotalcoa => coenzyme a + lysophosphatidic acid in the mitochondrion. glycerol-3-phosphate acyltransferase, encoded by Gpam or Gpat2.
- rtotal2coa + lysophosphatidic acid => coenzyme a + phosphatidate(2-) in the mitochondrion. 1-acylglycerol-3-phosphate O-acyltransferase 1, encoded by Agpat5 or Gpat2 or Agpat4 or Abhd5 or Mboat2 or Gpat3 or Agpat2 or Agpat1 or Agpat5 or Agpat3 or Lclat1.
- proton + nicotinamide adenine dinucleotide phosphate - reduced + 1-alkyldihydroxyacetone phosphate => nicotinamide adenine dinucleotide phosphate + o-alkylglycerone phosphate(2-) in the cytosol. alkyl glycerol phosphate reductase, no gene assigned.
- 2 proton + 2 nicotinamide adenine dinucleotide phosphate - reduced + rtotalcoa <=> coenzyme a + 2 nicotinamide adenine dinucleotide phosphate + hydroxy alkyl chain in the peroxisome. Hydroxy alkyl chain synthasis, no gene assigned.
- Dihydroxyacetone phosphate acyl ester + hydroxy alkyl chain => proton + 1-alkyldihydroxyacetone phosphate + rtotal in the peroxisome. alkylglycerone phosphate synthase, encoded by Agps.
- s-adenosyl-l-methionine + phosphatidylethanolamine <=> s-adenosyl-l-homocysteine + phosphatidyl-n-methylethanolamine in the cytosol. GapFill-R02056, encoded by Pemt.
- s-adenosyl-l-methionine + phosphatidyl-n-methylethanolamine => 2 proton + s-adenosyl-l-homocysteine + phosphatidyl-n-dimethylethanolamine in the cytosol. RE0066 (EC 2.1.1.103, 2.1.1.16, 2.1.1.71), no gene assigned.
- s-adenosyl-l-methionine + phosphatidyl-n-dimethylethanolamine => s-adenosyl-l-homocysteine + phosphatidylcholine in the cytosol. S-Adenosyl-L-Methionine:Phosphatidyl-N-Dimethylethanolamine N-Methyltransferase (EC 2.1.1.16, 2.1.1.71), encoded by Pemt.
- h2o + phosphatidylcholine => proton + lysophosphatidylcholine + r total 2 position in the cytosol. Phospholipase A2, cytosolic, encoded by Pla2g6 or Pla2g3 or Pla2g4a or Pla2g12a or Pla2g5 or Pla2g2f or Pla2g4b or Pla2g4e or Pla2g4c or Pla2g4f or LOC100768312 or Pla2g2a or Pla2g2e or Pla2g4d.
- h2o + lysophosphatidylcholine => proton + rtotal c + sn-glycero-3-phosphocholine in the cytosol. lysophospholipase, encoded by Pla2g4a or Lypla1 or LOC100759021.
- h2o + sn-glycero-3-phosphocholine => proton + glycerol 3-phosphate + choline c5h14no in the cytosol. Glycerophosphodiester phosphodiesterase (Glycerophosphocholine) (EC 3.1.4.2, 3.1.4.46), encoded by Gpcpd1.
- l-serine + phosphatidylcholine <=> phosphatidylserine + choline c5h14no in the cytosol. Phosphatidylserine synthase 1 cho, encoded by Ptdss1.
- atp c10h12n5o13p3 + choline c5h14no => proton + adp c10h12n5o10p2 + choline phosphate c5h13no4p in the cytosol. Choline kinase (EC 2.7.1.32), encoded by Chkb and Chka.
- proton + ctp c9h12n3o14p3 + choline phosphate c5h13no4p => diphosphate + cdpcholine c14h25n4o11p2 in the cytosol. choline phosphate cytididyltransferase (EC 2.7.7.15), encoded by Pcyt1a or Pcyt1b.
- Diacylglycerol + cdpcholine c14h25n4o11p2 => proton + phosphatidylcholine + cmp c9h12n3o8p in the cytosol. choline phosphotransferase, encoded by Cept1 or Chpt1.
- l-serine + phosphatidylethanolamine <=> phosphatidylserine + ethanolamine in the cytosol. Phosphatidylserine synthase 2 cho, encoded by LOC100763873 or Ptdss2 or Ptdss1.
- atp c10h12n5o13p3 + ethanolamine => proton + adp c10h12n5o10p2 + ethanolamine phosphate c2h7no4p in the cytosol. Ethanolamine kinase (EC 2.7.1.82), encoded by Etnk2 or Etnk1 or (Chkb and Chka).
- proton + ctp c9h12n3o14p3 + ethanolamine phosphate c2h7no4p => diphosphate + cdpethanolamine c11h19n4o11p2 in the cytosol. phosphoethanolamine cytidyltransferase (EC 2.7.7.14), encoded by Pcyt2.
- Diacylglycerol + cdpethanolamine c11h19n4o11p2 => proton + phosphatidylethanolamine + cmp c9h12n3o8p in the cytosol. ethanolamine phosphotransferase (EC 2.7.8.1), encoded by Cept1 or Selenoi.
- h2o + phosphatidylethanolamine => proton + phosphatidate(2-) + ethanolamine in the cytosol. Phospholipase D, encoded by Pld1 or Pld3 or Pld2 or Pld4.
- s-adenosyl-l-methionine + phosphatidylethanolamine => 2 proton + s-adenosyl-l-homocysteine + pe-nme-ld-pool in the cytosol. S-Adenosyl-L-Methionine:Phosphatidylethanolamine N-Methyltransferase, encoded by Pemt.
- s-adenosyl-l-methionine + pe-nme-ld-pool => proton + s-adenosyl-l-homocysteine + phosphatidyl-n-dimethylethanolamine in the cytosol. S-Adenosyl-L-Methionine:Phosphatidyl-N-Methylethanolamine N-Methyltransferase, encoded by Pemt.
- h2o + phosphatidylethanolamine => proton + lysophosphatidylethanolamine + r total 2 position in the cytosol. phospholipase A2 (phosphatidylethanolamine), encoded by Pla2g4d or Pla2g4f or Pla2g4b or Pla2g3 or Pla2g2f or LOC100761323 or Pla2g5 or Pla2g10 or Pla2g2d or Pla2g2e or Pla2g2a.
- h2o + lysophosphatidylethanolamine => proton + r total 2 position + sn-glycerol-3-pe in the cytosol. Lysophospholipase, encoded by Lypla2 or Pnpla6 or Pla2g15 or Pla2g4a or Pnpla7 or Pnpla8 or Plb1 or Aspg or Clcf1.
- h2o + sn-glycerol-3-pe => proton + glycerol 3-phosphate + ethanolamine in the cytosol. Sn-Glycero-3-Phosphoethanolamine Glycerophosphohydrolase, encoded by Gpcpd1.
- lysophosphatidylethanolamine + rtotalcoa c => coenzyme a + phosphatidylethanolamine in the cytosol. Lysophosphatidylethanolamine acyltransferase, encoded by Lpcat2 or Lpcat3 or LOC103161085 or Lpcat4.
- proton + phosphatidylserine <=> co2 + phosphatidylethanolamine in the cytosol. BiGGRxn49, encoded by Pisd.
- ethanolamine phosphate c2h7no4p + hexadecanal c16h32o => sphinganine 1 phosphate c18h39no5p in the cytosol. Sphinganine 1-phosphate aldolase, encoded by Sgpl1.
- h2o + phosphatidylserine => proton + r total 2 position + lysophosphatidylserine in the cytosol. phospholipase A2 (phosphatidylserine), encoded by Ddhd1 or Pla1a.
- rtotalcoa c + lysophosphatidylserine => coenzyme a + phosphatidylserine in the cytosol. Lysophosphatidylserine acyltransferase, encoded by Lpcat3 or Lpcat4 or Mboat1.
- h2o + sn-glycero-3-phosphocholine => proton + choline c5h14no + glycerol 2-phosphate in the cytosol. Glycerophosphocholine Phosphodiesterase, encoded by Gpcpd1.
- rtotalcoa c + lysophosphatidylcholine => coenzyme a + phosphatidylcholine in the cytosol. Lysophosphatidylcholine acyltransferase, encoded by LOC100768815 or Lpcat2 or LOC103161085 or Lpcat3 or Lpcat4.
- proton + rtotalcoa c + 2,2'-dilysocardiolipin => coenzyme a + monolysocardiolipin in the cytosol. dilysocardiolipin acyltransferase, encoded by Lclat1.
- h2o + monolysocardiolipin => 2 proton + r total 2 position + 2,2'-dilysocardiolipin in the cytosol. phospholipase A2 (monolysocardiolipin), encoded by Pla2g4a or Pla2g4c or Pla2g4d or Pla2g4e or Pla2g4f or Pla2g6 or Pnpla1 or Pla2g4b.